Organism: Mus musculus
Category: Metabolic
Propagated by homology from PW017223

## Description
A triglyceride (TG, triacylglycerol, TAG, or triacylglyceride) is an ester derived from glycerol and three fatty acids. Triglycerides are the main constituents of body fat in humans and other animals, as well as vegetable fat. They are also present in the blood to enable the bidirectional transference of adipose fat and blood glucose from the liver, and are a major component of human skin oils (Wikipedia). De novo biosynthesis of triglycerides is also known as the phosphatidic acid pathway, and it is mainly associated with the liver and adipose tissue. All membrane-localized enzymes are coloured dark green in the image. First, dihydroxyacetone phosphate (or glycerone phosphate) from glycolysis is used by the cytosolic enzyme glycerol-3-phosphate dehydrogenase [NAD(+)] to synthesize sn-glycerol 3-phosphate. Second, the mitochondrial outer membrane enzyme glycerol-3-phosphate acyltransferase esterifies an acyl-group to the sn-1 position of sn-glycerol 3-phosphate to form 1-acyl-sn-glycerol 3-phosphate (lysophosphatidic acid or LPA). The next three steps are localized to the endoplasmic reticulum membrane. The enzyme 1-acyl-sn-glycerol-3-phosphate acyltransferase converts LPA into phosphatidic acid (1,2-diacyl-sn-glycerol 3-phosphate) by esterifying an acyl-group to the sn-2 position of the glycerol backbone. Next, magnesium-dependent phosphatidate phosphatase catalyzes the conversion of phosphatidic acid into diacylglycerol. Last, the enzyme diacylglycerol O-acyltransferase synthesizes triacylglycerol from diacylglycerol and a fatty acyl-CoA.

## Reactions and transport
1. NADH + Dihydroxyacetone phosphate + Hydrogen Ion => NAD + Glycerol 3-phosphate; catalyst: Glycerol-3-phosphate dehydrogenase [NAD(+)], cytoplasmic (Gpd1)
2. Tetradecanoyl-CoA + Glycerol 3-phosphate => Coenzyme A + LPA(14:0/0:0); catalyst: Glycerol-3-phosphate acyltransferase 1, mitochondrial (Gpam)
3. Transport: LPA(14:0/0:0) [Mitochondrial Outer Membrane] => LPA(14:0/0:0) [Endoplasmic Reticulum Membrane]
4. LPA(14:0/0:0) + Docosanoyl-CoA => Coenzyme A + PA(14:0/22:0); catalyst: 1-acyl-sn-glycerol-3-phosphate acyltransferase beta (Agpat2)
5. Water + PA(14:0/22:0) => DG(14:0/22:0/0:0) + Phosphate; catalyst: Phosphatidate phosphatase LPIN1 (Lpin1)
6. DG(14:0/22:0/0:0) + Adrenoyl-CoA => TG(14:0/22:0/22:4(7Z,10Z,13Z,16Z)) + Coenzyme A; catalyst: Diacylglycerol O-acyltransferase 1 (Dgat1)

## Linked pathways
Glycolysis via Dihydroxyacetone phosphate

## Proteins
Diacylglycerol O-acyltransferase 1 (Dgat1, Q9Z2A7); Glycerol-3-phosphate acyltransferase 1, mitochondrial (Gpam, Q61586); Phosphatidate phosphatase LPIN1 (Lpin1, Q91ZP3); 1-acyl-sn-glycerol-3-phosphate acyltransferase beta (Agpat2, Q8K3K7); Glycerol-3-phosphate dehydrogenase [NAD(+)], cytoplasmic (Gpd1, P13707)

## Metabolites
Adrenoyl-CoA; Coenzyme A; DG(14:0/22:0/0:0); Dihydroxyacetone phosphate; Docosanoyl-CoA; Glycerol 3-phosphate; Hydrogen Ion; LPA(14:0/0:0); NAD; NADH; PA(14:0/22:0); Phosphate; TG(14:0/22:0/22:4(7Z,10Z,13Z,16Z)); Tetradecanoyl-CoA; Water

## References
PMID 8944226

Pathway: De Novo Triacylglycerol Biosynthesis TG(14:0/22:0/22:4(7Z,10Z,13Z,16Z)) (SMP0064295, PW065305)